One subsystem of model_cameo (sulheim/iKS1317), a genome-scale metabolic model of Streptomyces coelicolor A3(2): 4 reactions and 6 genes.
The model file names no subsystems; reactions are grouped by the subsystem or pathway that their identifiers have in BiGG, VMH, KEGG or MetaCyc, so a group may be only a fragment of its pathway.

1. DABA aminotransferase, EC 2.6.1.76
   H+ + 2-Oxoglutarate + L-2,4-Diaminobutanoate ⇌ L-Aspartate 4-semialdehyde + L-Glutamate  (cytoplasm)
   Genes: SCO1865 or SCO5799

2. betaine-aldehyde dehydrogenase, EC 1.2.1.8
   H2O + Betaine aldehyde + Nicotinamide adenine dinucleotide → Nicotinamide adenine dinucleotide - reduced + Glycine betaine + 2 H+  (cytoplasm)
   Genes: SCO4828 or SCO5657 or SCO5666

3. Glycine dehydrogenase (decarboxylating), EC 1.4.4.2
   Glycine + Lipoylprotein → CO2 + S-Aminomethyldihydrolipoylprotein  (cytoplasm)
   Genes: SCO1378

4. 5-aminolevulinate synthase
   Succinyl-CoA + Glycine + H+ → CO2 + 5-Amino-4-oxopentanoate + Coenzyme A  (cytoplasm)

Genes: SCO1865, SCO5799, SCO4828, SCO5657, SCO5666, SCO1378

Subsystem: Glycine, serine and threonine metabolism